A KEGG organism pathway
Organism: Synechococcus sp. KORDI-49 (Prokaryotes > Bacteria > Cyanobacteriota > Synechococcus)
Projected from a reference pathway through KEGG orthologs, so not all of it need apply to this organism.

Reaction sequence 1
1. L-Aspartate => Iminoaspartate. L-Aspartate + Oxygen <=> Iminoaspartate + Hydrogen peroxide (R00481, EC 1.4.3.16). Catalysed by L-aspartate oxidase: KR49_07245.
2. Iminoaspartate => Quinolinate. Quinolinate + 2 H2O + Orthophosphate <=> Iminoaspartate + Glycerone phosphate (R04292, EC 2.5.1.72). Catalysed by quinolinate synthase: KR49_01695.
3. Quinolinate => Nicotinate D-ribonucleotide. Nicotinate D-ribonucleotide + Diphosphate + CO2 <=> Quinolinate + 5-Phospho-alpha-D-ribose 1-diphosphate (R03348, EC 2.4.2.19). Catalysed by nicotinate-nucleotide pyrophosphorylase (carboxylating): KR49_07855.
4. Nicotinate D-ribonucleotide <=> Deamino-NAD+. ATP + Nicotinate D-ribonucleotide <=> Diphosphate + Deamino-NAD+ (R03005, EC 2.7.7.18). Catalysed by nicotinate-nucleotide adenylyltransferase: KR49_06225.
5. Deamino-NAD+ => NAD+. ATP + Deamino-NAD+ + L-Glutamine + H2O <=> AMP + Diphosphate + NAD+ + L-Glutamate (R00257, EC 6.3.5.1). Catalysed by NAD+ synthase (glutamine-hydrolysing): KR49_06230.

Further reactions
Nicotinate D-ribonucleotide => Nicotinate D-ribonucleoside. Nicotinate D-ribonucleotide + H2O <=> Nicotinate D-ribonucleoside + Orthophosphate (R03346, EC 3.1.3.5). Catalysed by 5'/3'-nucleotidase: KR49_13815.
Nicotinamide D-ribonucleotide <=> NAD+. ATP + Nicotinamide D-ribonucleotide <=> Diphosphate + NAD+ (R00137, EC 2.7.7.18). Catalysed by nicotinate-nucleotide adenylyltransferase: KR49_06225.
NAD+ => NADP+. ATP + NAD+ <=> ADP + NADP+ (R00104, EC 2.7.1.23). Catalysed by NAD+ kinase: KR49_07630, ppnK (KR49_13885).
NAD+ <=> NADP+. NADPH + NAD+ + H+ <=> NADP+ + NADH + H+ (R13176, EC 7.1.1.1). Catalysed by proton-translocating NAD(P)+ transhydrogenase subunit alpha: KR49_05085, KR49_05090; proton-translocating NAD(P)+ transhydrogenase subunit beta: KR49_05080.
Nicotinamide D-ribonucleotide => Nicotinamide-beta-riboside. Nicotinamide D-ribonucleotide + H2O <=> Nicotinamide-beta-riboside + Orthophosphate (R02323, EC 3.1.3.5). Catalysed by 5'/3'-nucleotidase: KR49_13815.

The pathway described above: Nicotinate and nicotinamide metabolism - Synechococcus sp. KORDI-49
KEGG pathway synr00760
Class: Metabolism > Metabolism of cofactors and vitamins

Modules complete in this genome
NAD biosynthesis, aspartate => quinolinate => NAD (M00115)
